One subsystem of 1852391.0 (lanl/friendlyNets), a genome-scale metabolic model of Clostridiales bacterium Marseille-P2986: 3 reactions and 1 gene.
The model file names no subsystems; reactions are grouped by the subsystem or pathway that their identifiers have in BiGG, VMH, KEGG or MetaCyc, so a group may be only a fragment of its pathway.

1. GTP 7,8-8,9-dihydrolase, EC 3.5.4.16
   H2O + GTP => Formate + H+ + 7,8-Dihydroneopterin 3'-triphosphate  (cytosol)
   Genes: MCX7950478.1

2. 1,4-dihydroxy-2-naphthoate octaprenyltransferase, EC 2.5.1.74
   1-4-Dihydroxy-2-naphthoate + Farnesylfarnesylgeraniol => CO2 + PPi + 2-Demethylmenaquinol 8  (cytosol)

3. 5-demethylubiquinone-8 methyltransferase, EC 2.1.1.64
   S-Adenosyl-L-methionine + 2-Octaprenyl-3-methyl-5-hydroxy-6-methoxy-1,4-benzoquinone => S-Adenosyl-homocysteine + H+ + Ubiquinol-8  (cytosol)

Subsystem: superpathway of chorismate metabolism